One subsystem of KBase model GCF_001687565.2, a genome-scale metabolic model of Planococcus antarcticus DSM 14505: 54 reactions and 37 genes.
The model file names no subsystems; reactions are grouped by the subsystem or pathway that their identifiers have in BiGG, VMH, KEGG or MetaCyc, so a group may be only a fragment of its pathway.

1. ATP:CMP phosphotransferase, EC 2.7.4.14, 2.7.4.25
   ATP + CMP + H+ <-> ADP + CDP  (cytosol)
   Genes: BBH88_RS11300

2. 2'-Deoxycytidine diphosphate:oxidized-thioredoxin 2'-oxidoreductase, EC 1.17.4.1
   CDP + trdrd -> H2O + dCDP + trdox  (cytosol)
   Genes: BBH88_RS17310 or BBH88_RS17315

3. ATP:dCDP phosphotransferase, EC 2.7.4.6
   ATP + dCDP <-> ADP + dCTP  (cytosol)
   Genes: BBH88_RS11225

4. dCTP:cytidine 5'-phosphotransferase, EC 2.7.1.48
   dCTP + Cytidine <-> CMP + H+ + dCDP  (cytosol)
   Genes: BBH88_RS07830

5. ATP:dCMP phosphotransferase, EC 2.7.4.14, 2.7.4.25
   ATP + H+ + dCMP <-> ADP + dCDP  (cytosol)
   Genes: BBH88_RS11300

6. dCTP:uridine 5'-phosphotransferase, EC 2.7.1.48
   Uridine + dCTP <-> H+ + UMP + dCDP  (cytosol)
   Genes: BBH88_RS07830

7. dATP:uridine 5'-phosphotransferase, EC 2.7.1.48
   dATP + Uridine <-> H+ + UMP + dADP  (cytosol)
   Genes: BBH88_RS07830

8. dTTP:uridine 5'-phosphotransferase, EC 2.7.1.48
   Uridine + TTP <-> H+ + UMP + dTDP  (cytosol)
   Genes: BBH88_RS07830

9. Uridine 5'-monophosphate phosphohydrolase, EC 3.1.3.5
   H2O + UMP -> Phosphate + Uridine  (cytosol)
   Genes: BBH88_RS14335 and BBH88_RS14340

10. UTP:uridine 5'-phosphotransferase, EC 2.7.1.48
   UTP + Uridine <-> UDP + H+ + UMP  (cytosol)
   Genes: BBH88_RS07830

11. dGTP:uridine 5'-phosphotransferase, EC 2.7.1.48
   dGTP + Uridine <-> H+ + UMP + dGDP  (cytosol)
   Genes: BBH88_RS07830

12. GTP:uridine 5'-phosphotransferase, EC 2.7.1.48
   GTP + Uridine <-> GDP + H+ + UMP  (cytosol)
   Genes: BBH88_RS07830

13. ATP:uridine 5'-phosphotransferase, EC 2.7.1.48
   ATP + Uridine <-> ADP + H+ + UMP  (cytosol)
   Genes: BBH88_RS07830

14. dUTP:uridine 5'-phosphotransferase, EC 2.7.1.48
   Uridine + dUTP <-> H+ + UMP + dUDP  (cytosol)
   Genes: BBH88_RS07830

15. ITP:uridine 5'-phosphotransferase, EC 2.7.1.48
   ITP + Uridine <-> H+ + IDP + UMP  (cytosol)
   Genes: BBH88_RS07830

16. ITP:cytidine 5'-phosphotransferase, EC 2.7.1.48
   ITP + Cytidine <-> CMP + H+ + IDP  (cytosol)
   Genes: BBH88_RS11300

17. dUTP:cytidine 5'-phosphotransferase, EC 2.7.1.48
   dUTP + Cytidine <-> CMP + H+ + dUDP  (cytosol)
   Genes: BBH88_RS07830

18. ATP:dUDP phosphotransferase, EC 2.7.4.6
   ATP + dUDP <-> ADP + dUTP  (cytosol)
   Genes: BBH88_RS11225

19. dGTP:cytidine 5'-phosphotransferase, EC 2.7.1.48
   dGTP + Cytidine <-> CMP + H+ + dGDP  (cytosol)
   Genes: BBH88_RS07830

20. Uridine:phosphate alpha-D-ribosyltransferase, EC 2.4.2.2, 2.4.2.3
   Phosphate + Uridine <-> Uracil + Ribose 1-phosphate  (cytosol)
   Genes: BBH88_RS11420

21. uracil hydro-lyase (adding D-ribose 5-phosphate;pseudouridine-5'-phosphate-forming), EC 3.2.-.-, 4.2.1.70
   Uracil + ribose-5-phosphate -> H2O + Pseudouridine 5'-phosphate  (cytosol)
   Genes: (BBH88_RS11790 and BBH88_RS00855) or (BBH88_RS11390 and BBH88_RS12880 and BBH88_RS12205 and BBH88_RS06780)

22. UMP:diphosphate phospho-alpha-D-ribosyltransferase, EC 2.4.2.9
   Uracil + PRPP -> PPi + H+ + UMP  (cytosol)
   Genes: BBH88_RS14570 and BBH88_RS12200

23. deoxyuridine:orthophosphate 2-deoxy-D-ribosyltransferase, EC 2.4.2.1, 2.4.2.23, 2.4.2.3
   Phosphate + Deoxyuridine <-> Uracil + deoxyribose-1-phosphate  (cytosol)
   Genes: BBH88_RS10600 or BBH88_RS11420

24. Cytidine:orthophosphate alpha-D-ribosyltransferase, EC 2.4.2.2
   Phosphate + Cytidine <-> Cytosine + Ribose 1-phosphate  (cytosol)
   Genes: BBH88_RS11420

25. Cytidine aminohydrolase, EC 3.5.4.5
   H2O + H+ + Cytidine <-> NH3 + Uridine  (cytosol)
   Genes: BBH88_RS08010

26. dTTP:cytidine 5'-phosphotransferase, EC 2.7.1.48
   TTP + Cytidine <-> CMP + H+ + dTDP  (cytosol)
   Genes: BBH88_RS07830

27. ATP:dTDP phosphotransferase, EC 2.7.4.6
   ATP + dTDP <-> ADP + TTP  (cytosol)
   Genes: BBH88_RS11225

28. ATP:dTMP phosphotransferase, EC 2.7.4.12, 2.7.4.13, 2.7.4.9
   ATP + H+ + dTMP <-> ADP + dTDP  (cytosol)
   Genes: BBH88_RS00170

29. dATP:cytidine 5'-phosphotransferase, EC 2.7.1.48
   dATP + Cytidine <-> CMP + H+ + dADP  (cytosol)
   Genes: BBH88_RS07830

30. dCTP aminohydrolase, EC 3.5.4.13
   H2O + H+ + dCTP -> NH3 + dUTP  (cytosol)
   Genes: BBH88_RS08920 and BBH88_RS17415

31. NADPH:oxidized-thioredoxin oxidoreductase, EC 1.6.4.5, 1.8.1.9
   NADPH + H+ + trdox <-> NADP + trdrd  (cytosol)
   Genes: BBH88_RS05905 and BBH88_RS17430 and BBH88_RS02175 and BBH88_RS11315

32. 2'-Deoxyuridine 5'-diphosphate:oxidized-thioredoxin 2'-oxidoreductase, EC 1.17.4.1
   UDP + trdrd -> H2O + dUDP + trdox  (cytosol)
   Genes: BBH88_RS17310 or BBH88_RS17315

33. ATP:CDP phosphotransferase, EC 2.7.4.6
   ATP + CDP <-> ADP + CTP  (cytosol)
   Genes: BBH88_RS11225

34. UTP:ammonia ligase(ADP-forming), EC 6.3.4.2
   ATP + NH3 + UTP <-> ADP + Phosphate + CTP + 2 H+  (cytosol)
   Genes: BBH88_RS14660

35. CTP aminohydrolase, EC 3.5.4.13
   H2O + CTP + H+ -> NH3 + UTP  (cytosol)
   Genes: BBH88_RS08920 and BBH88_RS17415

36. UTP:L-glutamine amido-ligase (ADP-forming), EC 6.3.4.2
   H2O + ATP + L-Glutamine + UTP -> ADP + Phosphate + L-Glutamate + CTP + 2 H+  (cytosol)
   Genes: BBH88_RS14660

37. UTP:cytidine 5'-phosphotransferase, EC 2.7.1.48
   UTP + Cytidine <-> UDP + CMP + H+  (cytosol)
   Genes: BBH88_RS07830

38. ATP:UDP phosphotransferase, EC 2.7.4.6
   ATP + UDP <-> ADP + UTP  (cytosol)
   Genes: BBH88_RS11225

39. 2'-Deoxycytidine 5'-monophosphate phosphohydrolase, EC 3.1.3.-, 3.1.3.5
   H2O + dCMP -> Phosphate + Deoxycytidine  (cytosol)
   Genes: BBH88_RS14335 and BBH88_RS14340

40. Deoxycytidine aminohydrolase, EC 3.5.4.14, 3.5.4.5
   H2O + H+ + Deoxycytidine -> NH3 + Deoxyuridine  (cytosol)
   Genes: BBH88_RS08010

41. ATP:deoxyuridine 5'-phosphotransferase, EC 2.7.1.21
   ATP + Deoxyuridine <-> ADP + H+ + dUMP  (cytosol)
   Genes: BBH88_RS14615

42. 2'-Deoxyuridine 5'-monophosphate phosphohydrolase, EC 3.1.3.5
   H2O + dUMP -> Phosphate + Deoxyuridine  (cytosol)
   Genes: BBH88_RS14335 and BBH88_RS14340

43. 5,10-Methylenetetrahydrofolate:dUMP C-methyltransferase, EC 2.1.1.45
   5-10-Methylenetetrahydrofolate + dUMP -> dTMP + Dihydrofolate  (cytosol)
   Genes: BBH88_RS10645

44. Thymidylate 5'-phosphohydrolase, EC 3.1.3.35, 3.1.3.5
   H2O + dTMP -> Phosphate + Thymidine  (cytosol)
   Genes: BBH88_RS14335 and BBH88_RS14340

45. ATP:thymidine 5'-phosphotransferase, EC 2.7.1.21
   ATP + Thymidine <-> ADP + H+ + dTMP  (cytosol)
   Genes: BBH88_RS14615

46. dCMP aminohydrolase, EC 3.5.4.12
   H2O + H+ + dCMP -> NH3 + dUMP  (cytosol)
   Genes: BBH88_RS07905

47. Orotidine-5'-phosphate:diphosphate phospho-alpha-D-ribosyl-transferase, EC 2.4.2.10
   PRPP + Orotate -> PPi + H+ + Orotidylic acid  (cytosol)
   Genes: BBH88_RS12155

48. orotidine-5'-phosphate carboxy-lyase (UMP-forming), EC 4.1.1.23
   H+ + Orotidylic acid -> CO2 + UMP  (cytosol)
   Genes: BBH88_RS12160

49. (S)-Dihydroorotate amidohydrolase, EC 3.5.2.3
   H2O + S-Dihydroorotate <-> H+ + N-Carbamoyl-L-aspartate  (cytosol)
   Genes: BBH88_RS12185

50. Cytidine-5'-monophosphate phosphohydrolase, EC 3.1.3.5, 3.1.3.91
   H2O + CMP -> Phosphate + Cytidine  (cytosol)
   Genes: BBH88_RS14335 and BBH88_RS14340

51. GTP:cytidine 5'-phosphotransferase, EC 2.7.1.-, 2.7.1.48
   GTP + Cytidine <-> GDP + CMP + H+  (cytosol)
   Genes: BBH88_RS07830

52. ATP:cytidine 5'-phosphotransferase, EC 2.7.1.-, 2.7.1.213, 2.7.1.48
   ATP + Cytidine <-> ADP + CMP + H+  (cytosol)
   Genes: BBH88_RS07830

53. hydrogen-carbonate:L-glutamine amido-ligase (ADP-forming, carbamate-phosphorylating), EC 6.3.5.5
   H2O + 2 ATP + L-Glutamine + H2CO3 -> 2 ADP + Phosphate + L-Glutamate + 2 H+ + Carbamoylphosphate  (cytosol)
   Genes: BBH88_RS12180 and BBH88_RS12175 and BBH88_RS00320 and BBH88_RS00315

54. Carbamoyl-phosphate:L-aspartate carbamoyltransferase, EC 2.1.3.2
   L-Aspartate + Carbamoylphosphate -> Phosphate + H+ + N-Carbamoyl-L-aspartate  (cytosol)
   Genes: BBH88_RS12190

Genes: BBH88_RS11300, BBH88_RS11225, BBH88_RS07830, BBH88_RS14335, BBH88_RS14340, BBH88_RS12160, BBH88_RS07905, BBH88_RS12155, BBH88_RS12185, BBH88_RS14615, BBH88_RS11790, BBH88_RS00855, BBH88_RS11390, BBH88_RS12880, BBH88_RS12205, BBH88_RS06780, BBH88_RS14570, BBH88_RS12200, BBH88_RS14660, BBH88_RS12190, BBH88_RS08920, BBH88_RS17415, BBH88_RS12180, BBH88_RS12175, BBH88_RS00320, BBH88_RS00315, BBH88_RS11420, BBH88_RS08010, BBH88_RS17310, BBH88_RS17315, BBH88_RS10600, BBH88_RS00170, BBH88_RS05905, BBH88_RS17430, BBH88_RS02175, BBH88_RS11315, BBH88_RS10645

Subsystem: Pyrimidine metabolism